Pentose phosphate pathway in Ureaplasma urealyticum serovar 8 str. ATCC 27618
Subsystem of AGORA 1.03 Ureaplasma urealyticum serovar 8 str. ATCC 27618, a genome-scale metabolic model of Ureaplasma urealyticum serovar 8 str. ATCC 27618. It holds 10 reactions and 9 genes.

1. 2-Deoxy-D-ribose-5-phosphate acetaldehyde-lyase
   2-deoxy-D-ribose 5-phosphate(2-) ⇌ acetaldehyde + Glyceraldehyde 3-phosphate  (cytosol)
   Genes: g.2647.peg.48

2. Transaldolase, EC 2.2.1.2
   Glyceraldehyde 3-phosphate + Sedoheptulose 7-phosphate ⇌ D-Erythrose 4-phosphate + D-Fructose 6-phosphate  (cytosol)

3. Sedoheptulose 1,7-bisphosphate D-glyceraldehyde-3-phosphate-lyase, EC 4.1.2, 4.1.2.13
   Sedoheptulose 1,7-bisphosphate ⇌ Dihydroxyacetone phosphate + D-Erythrose 4-phosphate  (cytosol)
   Genes: g.2647.peg.96 or g.2647.peg.528

4. Transketolase, EC 2.2.1.1
   D-Erythrose 4-phosphate + D-xylulose 5-phosphate(2-) ⇌ D-Fructose 6-phosphate + Glyceraldehyde 3-phosphate  (cytosol)
   Genes: 626095.4.peg.666

5. Transketolase, EC 2.2.1.1
   alpha-D-Ribose 5-phosphate + D-xylulose 5-phosphate(2-) ⇌ Glyceraldehyde 3-phosphate + Sedoheptulose 7-phosphate  (cytosol)
   Genes: 626095.4.peg.666

6. ATPSedoheptulose 7-phosphate 1-phosphotransferase, EC 2.7.1, 2.7.1.11
   ATP + Sedoheptulose 7-phosphate → ADP + H+ + Sedoheptulose 1,7-bisphosphate  (cytosol)
   Genes: g.2647.peg.275 or g.2647.peg.80

7. Phosphopentomutase, EC 5.4.2, 5.4.2.2, 5.4.2.7
   alpha-D-Ribose 1-phosphate ⇌ alpha-D-Ribose 5-phosphate  (cytosol)

8. Phosphoribosylpyrophosphate Synthetase, EC 2.7.6.1
   ATP + alpha-D-Ribose 5-phosphate ⇌ AMP + H+ + 5-Phospho-alpha-D-ribose 1-diphosphate  (cytosol)
   Genes: g.2647.peg.290

9. Ribose-5-Phosphate Isomerase, EC 5.3.1.6
   alpha-D-Ribose 5-phosphate ⇌ D-ribulose 5-phosphate(2-)  (cytosol)
   Genes: 626095.4.peg.13

10. Ribulose 5-Phosphate 3-Epimerase, EC 5.1.3.1
   D-ribulose 5-phosphate(2-) ⇌ D-xylulose 5-phosphate(2-)  (cytosol)
   Genes: g.2647.peg.564